blankName (saracardoso/Metabolic_Models): Acyl-CoA hydrolysis
Organism: Homo sapiens
62 reactions and 8 genes.

reaction | equation | compartment | EC | gene rule | PMID
MAR00154 | H2O + propanoyl-CoA → CoA + H+ + propanoate | cytosol | 3.1.2.2 | ACOT7 or ACOT2 or ACOT9 or BAAT or ACOT4 or ACOT1 or ACOT6 | 11013297, 11013297 Closed in the default model.
MAR00189 | H2O + lauroyl-CoA → CoA + H+ + lauric acid | cytosol | 3.1.2.2 | ACOT7 or ACOT2 or BAAT or ACOT4 or ACOT1 or ACOT6 | - Closed in the default model.
MAR00193 | H2O + tridecanoyl-CoA → CoA + H+ + tridecylic acid | cytosol | 3.1.2.2 | ACOT7 or ACOT2 or BAAT or ACOT4 or ACOT1 or ACOT6 | - Closed in the default model.
MAR00197 | H2O + myristoyl-CoA → CoA + H+ + myristic acid | cytosol | 3.1.2.2 | ACOT7 or ACOT2 or BAAT or ACOT4 or ACOT1 or ACOT6 | - Closed in the default model.
MAR00201 | (9E)-tetradecenoyl-CoA + H2O → (9E)-tetradecenoic acid + CoA + H+ | cytosol | 3.1.2.2 | ACOT7 or ACOT2 or BAAT or ACOT4 or ACOT1 or ACOT6 | - Closed in the default model.
MAR00206 | (7Z)-tetradecenoyl-CoA + H2O → (7Z)-tetradecenoic acid + CoA + H+ | cytosol | 3.1.2.2 | ACOT7 or ACOT2 or BAAT or ACOT4 or ACOT1 or ACOT6 | - Closed in the default model.
MAR00210 | 5-tetradecenoyl-CoA + H2O → CoA + H+ + physeteric acid | cytosol | 3.1.2.2 | ACOT7 or ACOT2 or BAAT or ACOT4 or ACOT1 or ACOT6 | - Closed in the default model.
MAR00214 | H2O + pentadecanoyl-CoA → CoA + H+ + pentadecylic acid | cytosol | 3.1.2.2 | ACOT7 or ACOT2 or BAAT or ACOT4 or ACOT1 or ACOT6 | - Closed in the default model.
MAR00223 | H2O + palmitoyl-CoA → CoA + H+ + palmitate | cytosol | 3.1.2.2 | ACOT7 or ACOT2 or BAAT or ACOT4 or ACOT1 or ACOT6 | - Closed in the default model.
MAR00230 | H2O + palmitoleoyl-CoA → CoA + H+ + palmitolate | cytosol | 3.1.2.2 | ACOT7 or ACOT2 or BAAT or ACOT4 or ACOT1 or ACOT6 | - Closed in the default model.
MAR00234 | 7-hexadecenoyl-CoA + H2O → 7-palmitoleic acid + CoA + H+ | cytosol | 3.1.2.2 | ACOT7 or ACOT2 or BAAT or ACOT4 or ACOT1 or ACOT6 | - Closed in the default model.
MAR00238 | H2O + heptadecanoyl-CoA → CoA + H+ + margaric acid | cytosol | 3.1.2.2 | ACOT7 or ACOT2 or BAAT or ACOT4 or ACOT1 or ACOT6 | - Closed in the default model.
MAR00242 | (10Z)-heptadecenoyl-CoA + H2O → (10Z)-heptadecenoic acid + CoA + H+ | cytosol | 3.1.2.2 | ACOT7 or ACOT2 or BAAT or ACOT4 or ACOT1 or ACOT6 | - Closed in the default model.
MAR00246 | 9-heptadecenoyl-CoA + H2O → 9-heptadecylenic acid + CoA + H+ | cytosol | 3.1.2.2 | ACOT7 or ACOT2 or BAAT or ACOT4 or ACOT1 or ACOT6 | - Closed in the default model.
MAR00250 | H2O + stearoyl-CoA → CoA + H+ + stearate | cytosol | 3.1.2.2 | ACOT7 or ACOT2 or BAAT or ACOT4 or ACOT1 or ACOT6 | 10092594, 9153233, 16103133, 16940157, 16103133, 16940157, 10578051, 16103133, 16940157, 16103133, 16940157, 16103133, 16940157, 16940157 Closed in the default model.
MAR00256 | (13Z)-octadecenoyl-CoA + H2O → (13Z)-octadecenoic acid + CoA + H+ | cytosol | 3.1.2.2 | ACOT7 or ACOT2 or BAAT or ACOT4 or ACOT1 or ACOT6 | - Closed in the default model.
MAR00260 | cis-vaccenoyl-CoA + H2O → cis-vaccenic acid + CoA + H+ | cytosol | 3.1.2.2 | ACOT7 or ACOT2 or BAAT or ACOT4 or ACOT1 or ACOT6 | - Closed in the default model.
MAR00264 | H2O + oleoyl-CoA → CoA + H+ + oleate | cytosol | 3.1.2.2 | ACOT7 or ACOT2 or BAAT or ACOT4 or ACOT1 or ACOT6 | - Closed in the default model.
MAR00268 | (9E)-octadecenoyl-CoA + H2O → CoA + elaidate + H+ | cytosol | 3.1.2.2 | ACOT7 or ACOT2 or BAAT or ACOT4 or ACOT1 or ACOT6 | - Closed in the default model.
MAR00272 | (7Z)-octadecenoyl-CoA + H2O → (7Z)-octadecenoic acid + CoA + H+ | cytosol | 3.1.2.2 | ACOT7 or ACOT2 or BAAT or ACOT4 or ACOT1 or ACOT6 | - Closed in the default model.
MAR00276 | (6Z,9Z)-octadecadienoyl-CoA + H2O → (6Z,9Z)-octadecadienoic acid + CoA + H+ | cytosol | 3.1.2.2 | ACOT7 or ACOT2 or BAAT or ACOT4 or ACOT1 or ACOT6 | - Closed in the default model.
MAR00280 | H2O + nonadecanoyl-CoA → CoA + H+ + nonadecylic acid | cytosol | 3.1.2.2 | ACOT7 or ACOT2 or BAAT or ACOT4 or ACOT1 or ACOT6 | - Closed in the default model.
MAR00284 | eicosanoyl-CoA + H2O → CoA + eicosanoate + H+ | cytosol | 3.1.2.2 | ACOT7 or ACOT2 or BAAT or ACOT4 or ACOT1 or ACOT6 | 10092594, 9153233, 16103133, 16940157, 16103133, 16940157, 10578051, 16103133, 16940157, 16103133, 16940157, 16103133, 16940157, 16940157 Closed in the default model.
MAR00290 | (13Z)-eicosenoyl-CoA + H2O → (13Z)-eicosenoic acid + CoA + H+ | cytosol | 3.1.2.2 | ACOT7 or ACOT2 or BAAT or ACOT4 or ACOT1 or ACOT6 | - Closed in the default model.
MAR00294 | (11Z)-eicosenoyl-CoA + H2O → cis-gondoic acid + CoA + H+ | cytosol | 3.1.2.2 | ACOT7 or ACOT2 or BAAT or ACOT4 or ACOT1 or ACOT6 | - Closed in the default model.
MAR00298 | 9-eicosenoyl-CoA + H2O → 9-eicosenoic acid + CoA + H+ | cytosol | 3.1.2.2 | ACOT7 or ACOT2 or BAAT or ACOT4 or ACOT1 or ACOT6 | - Closed in the default model.
MAR00302 | (8Z,11Z)-eicosadienoyl-CoA + H2O → 8,11-eicosadienoic acid + CoA + H+ | cytosol | 3.1.2.2 | ACOT7 or ACOT2 or BAAT or ACOT4 or ACOT1 or ACOT6 | - Closed in the default model.
MAR00306 | (5Z,8Z,11Z)-eicosatrienoyl-CoA + H2O → CoA + H+ + mead acid | cytosol | 3.1.2.2 | ACOT7 or ACOT2 or BAAT or ACOT4 or ACOT1 or ACOT6 | - Closed in the default model.
MAR00310 | H2O + heneicosanoyl-CoA → CoA + H+ + henicosanoic acid | cytosol | 3.1.2.2 | ACOT7 or ACOT2 or BAAT or ACOT4 or ACOT1 or ACOT6 | - Closed in the default model.
MAR00314 | docosanoyl-CoA + H2O → behenic acid + CoA + H+ | cytosol | 3.1.2.2 | ACOT7 or ACOT2 or BAAT or ACOT4 or ACOT1 or ACOT6 | 10092594, 9153233, 16103133, 16940157, 16103133, 16940157, 10578051, 16103133, 16940157, 16103133, 16940157, 16103133, 16940157, 16940157 Closed in the default model.
MAR00320 | (13Z)-docosenoyl-CoA + H2O → cis-erucic acid + CoA + H+ | cytosol | 3.1.2.2 | ACOT7 or ACOT2 or BAAT or ACOT4 or ACOT1 or ACOT6 | - Closed in the default model.
MAR00324 | (11Z)-docosenoyl-CoA + H2O → cis-cetoleic acid + CoA + H+ | cytosol | 3.1.2.2 | ACOT7 or ACOT2 or BAAT or ACOT4 or ACOT1 or ACOT6 | - Closed in the default model.
MAR00328 | H2O + tricosanoyl-CoA → CoA + H+ + tricosanoic acid | cytosol | 3.1.2.2 | ACOT7 or ACOT2 or BAAT or ACOT4 or ACOT1 or ACOT6 | - Closed in the default model.
MAR00332 | H2O + tetracosanoyl-CoA → CoA + H+ + lignocerate | cytosol | 3.1.2.2 | ACOT7 or ACOT2 or BAAT or ACOT4 or ACOT1 or ACOT6 | 10092594, 9153233, 16103133, 16940157, 16103133, 16940157, 10578051, 16103133, 16940157, 16103133, 16940157, 16103133, 16940157, 16940157 Closed in the default model.
MAR00338 | (15Z)-tetracosenoyl-CoA + H2O → CoA + H+ + nervonic acid | cytosol | 3.1.2.2 | ACOT7 or ACOT2 or BAAT or ACOT4 or ACOT1 or ACOT6 | - Closed in the default model.
MAR00342 | H2O + hexacosanoyl-CoA → cerotic acid + CoA + H+ | cytosol | 3.1.2.2 | ACOT7 or ACOT2 or BAAT or ACOT4 or ACOT1 or ACOT6 | - Closed in the default model.
MAR00346 | H2O + hexacosenoyl-CoA → CoA + H+ + ximenic acid | cytosol | 3.1.2.2 | ACOT7 or ACOT2 or BAAT or ACOT4 or ACOT1 or ACOT6 | - Closed in the default model.
MAR00350 | H2O + linolenoyl-CoA → CoA + H+ + linolenate | cytosol | 3.1.2.2 | ACOT7 or ACOT2 or BAAT or ACOT4 or ACOT1 or ACOT6 | - Closed in the default model.
MAR00354 | (6Z,9Z,12Z,15Z)-octadecatetraenoyl-CoA + H2O → CoA + H+ + stearidonic acid | cytosol | 3.1.2.2 | ACOT7 or ACOT2 or BAAT or ACOT4 or ACOT1 or ACOT6 | - Closed in the default model.
MAR00358 | (8Z,11Z,14Z,17Z)-eicosatetraenoyl-CoA + H2O → CoA + H+ + omega-3-arachidonic acid | cytosol | 3.1.2.2 | ACOT7 or ACOT2 or BAAT or ACOT4 or ACOT1 or ACOT6 | - Closed in the default model.
MAR00362 | (5Z,8Z,11Z,14Z,17Z)-eicosapentaenoyl-CoA + H2O → CoA + EPA + H+ | cytosol | 3.1.2.2 | ACOT7 or ACOT2 or BAAT or ACOT4 or ACOT1 or ACOT6 | - Closed in the default model.
MAR00366 | (7Z,10Z,13Z,16Z,19Z)-docosapentaenoyl-CoA + H2O → CoA + DPA + H+ | cytosol | 3.1.2.2 | ACOT7 or ACOT2 or BAAT or ACOT4 or ACOT1 or ACOT6 | - Closed in the default model.
MAR00370 | (9Z,12Z,15Z,18Z,21Z)-tetracosapentaenoyl-CoA + H2O → (9Z,12Z,15Z,18Z,21Z)-TPA + CoA + H+ | cytosol | 3.1.2.2 | ACOT7 or ACOT2 or BAAT or ACOT4 or ACOT1 or ACOT6 | - Closed in the default model.
MAR00374 | (6Z,9Z,12Z,15Z,18Z,21Z)-tetracosahexaenoyl-CoA + H2O → (6Z,9Z,12Z,15Z,18Z,21Z)-THA + CoA + H+ | cytosol | 3.1.2.2 | ACOT7 or ACOT2 or BAAT or ACOT4 or ACOT1 or ACOT6 | - Closed in the default model.
MAR00378 | (4Z,7Z,10Z,13Z,16Z,19Z)-docosahexaenoyl-CoA + H2O → CoA + DHA + H+ | cytosol | 3.1.2.2 | ACOT7 or ACOT2 or BAAT or ACOT4 or ACOT1 or ACOT6 | - Closed in the default model.
MAR00382 | (11Z,14Z,17Z)-eicosatrienoyl-CoA + H2O → (11Z,14Z,17Z)-eicosatrienoic acid + CoA + H+ | cytosol | 3.1.2.2 | ACOT7 or ACOT2 or BAAT or ACOT4 or ACOT1 or ACOT6 | - Closed in the default model.
MAR00386 | 13,16,19-docosatrienoyl-CoA + H2O → 13,16,19-docosatrienoic acid + CoA + H+ | cytosol | 3.1.2.2 | ACOT7 or ACOT2 or BAAT or ACOT4 or ACOT1 or ACOT6 | - Closed in the default model.
MAR00390 | 10,13,16,19-docosatetraenoyl-CoA + H2O → 10,13,16,19-docosatetraenoic acid + CoA + H+ | cytosol | 3.1.2.2 | ACOT7 or ACOT2 or BAAT or ACOT4 or ACOT1 or ACOT6 | - Closed in the default model.
MAR00394 | 12,15,18,21-tetracosatetraenoyl-CoA + H2O → 12,15,18,21-tetracosatetraenoic acid + CoA + H+ | cytosol | 3.1.2.2 | ACOT7 or ACOT2 or BAAT or ACOT4 or ACOT1 or ACOT6 | - Closed in the default model.
MAR00398 | H2O + linoleoyl-CoA → CoA + H+ + linoleate | cytosol | 3.1.2.2 | ACOT7 or ACOT2 or BAAT or ACOT4 or ACOT1 or ACOT6 | - Closed in the default model.
MAR00402 | gamma-linolenoyl-CoA + H2O → CoA + gamma-linolenate + H+ | cytosol | 3.1.2.2 | ACOT7 or ACOT2 or BAAT or ACOT4 or ACOT1 or ACOT6 | - Closed in the default model.
MAR00406 | dihomo-gamma-linolenoyl-CoA + H2O → CoA + dihomo-gamma-linolenate + H+ | cytosol | 3.1.2.2 | ACOT7 or ACOT2 or BAAT or ACOT4 or ACOT1 or ACOT6 | - Closed in the default model.
MAR00410 | arachidonyl-CoA + H2O → arachidonate + CoA + H+ | cytosol | 3.1.2.2 | ACOT7 or ACOT2 or BAAT or ACOT4 or ACOT1 or ACOT6 | - Closed in the default model.
MAR00414 | (7Z,10Z,13Z,16Z)-docosatetraenoyl-CoA + H2O → adrenic acid + CoA + H+ | cytosol | 3.1.2.2 | ACOT7 or ACOT2 or BAAT or ACOT4 or ACOT1 or ACOT6 | - Closed in the default model.
MAR00418 | (9Z,12Z,15Z,18Z)-tetracosatetraenoyl-CoA + H2O → (9Z,12Z,15Z,18Z)-TTA + CoA + H+ | cytosol | 3.1.2.2 | ACOT7 or ACOT2 or BAAT or ACOT4 or ACOT1 or ACOT6 | - Closed in the default model.
MAR00422 | (6Z,9Z,12Z,15Z,18Z)-tetracosapentaenoyl-CoA + H2O → (6Z,9Z,12Z,15Z,18Z)-TPA + CoA + H+ | cytosol | 3.1.2.2 | ACOT7 or ACOT2 or BAAT or ACOT4 or ACOT1 or ACOT6 | - Closed in the default model.
MAR00426 | (4Z,7Z,10Z,13Z,16Z)-docosapentaenoyl-CoA + H2O → (4Z,7Z,10Z,13Z,16Z)-DPA + CoA + H+ | cytosol | 3.1.2.2 | ACOT7 or ACOT2 or BAAT or ACOT4 or ACOT1 or ACOT6 | - Closed in the default model.
MAR00430 | (11Z,14Z)-eicosadienoyl-CoA + H2O → (11Z,14Z)-eicosadienoic acid + CoA + H+ | cytosol | 3.1.2.2 | ACOT7 or ACOT2 or BAAT or ACOT4 or ACOT1 or ACOT6 | - Closed in the default model.
MAR00434 | (13Z,16Z)-docosadienoyl-CoA + H2O → (13Z,16Z)-docosadienoic acid + CoA + H+ | cytosol | 3.1.2.2 | ACOT7 or ACOT2 or BAAT or ACOT4 or ACOT1 or ACOT6 | - Closed in the default model.
MAR00438 | 10,13,16-docosatrienoyl-CoA + H2O → 10,13,16-docosatriynoic acid + CoA + H+ | cytosol | 3.1.2.2 | ACOT7 or ACOT2 or BAAT or ACOT4 or ACOT1 or ACOT6 | - Closed in the default model.
MAR03475 | acetyl-CoA + H2O → acetate + CoA + H+ | peroxisome | 3.1.2.27 | ACOT8 | 10092594, 16756494
MAR03477 | formyl-CoA + H2O → CoA + formate + H+ | cytosol | - | - | 9166898

Genes: ACOT7, ACOT2, ACOT9, BAAT, ACOT4, ACOT1, ACOT6, ACOT8